Tryptophan metabolism in Bacillus subtilis BSn5
Subsystem of AGORA2 Bacillus subtilis BSn5, a genome-scale metabolic model of Bacillus subtilis BSn5, version 2.01. It holds 9 reactions and 10 genes.

reaction | equation | compartment | EC | gene rule | PMID
Acetyl Coenzyme A C-Acetyltransferase | 2 Acetyl-CoA ⇌ Acetoacetyl-CoA + CoA | cytosol | 2.3.1.9 | BSN5_RS02590 or (BSN5_RS07390 or BSN5_RS17430) or (BSN5_RS17430 or BSN5_RS07390) | -
anthranilate synthase | chorismate + L-glutamine → anthranilate + L-glutamate + H+ + Pyruvate | cytosol | 4.1.3.27 | BSN5_RS12070 and BSN5_RS01790 | -
anthranilate phosphoribosyltransferase | anthranilate + 5-Phospho-alpha-D-ribose 1-diphosphate → Diphosphate + N-(5-Phospho-D-ribosyl)anthranilate | cytosol | 2.4.2.18 | BSN5_RS01785 | -
phosphoribosylanthranilate isomerase | N-(5-Phospho-D-ribosyl)anthranilate ⇌ 1-(2-Carboxyphenylamino)-1-deoxy-D-ribulose 5-phosphate | cytosol | 5.3.1.24 | BSN5_RS01775 | -
indole-3-glycerol-phosphate synthase | 1-(2-Carboxyphenylamino)-1-deoxy-D-ribulose 5-phosphate + H+ → C-(3-Indolyl)-glycerol 3-phosphate + CO2 + H2O | cytosol | 4.1.1.48 | BSN5_RS01780 | -
tryptophan synthase (indoleglycerol phosphate) | C-(3-Indolyl)-glycerol 3-phosphate + L-serine → Glyceraldehyde 3-phosphate + H2O + L-tryptophan | cytosol | 4.2.1.20 | BSN5_RS01765 and BSN5_RS01770 | -
(1S,2R)-1-C-(indol-3-yl)glycerol 3-phosphate | C-(3-Indolyl)-glycerol 3-phosphate ⇌ Glyceraldehyde 3-phosphate + Indole | cytosol | 4.2.1.20 | BSN5_RS01765 and BSN5_RS01770 | -
tryptophan synthase (indole) | Indole + L-serine → H2O + L-tryptophan | cytosol | 4.2.1.122, 4.2.1.20 | BSN5_RS01770 and BSN5_RS01765 | -
anthranilate synthase 2 | chorismate + Ammonium → anthranilate + H2O + H+ + Pyruvate | cytosol | 4.1.3.27 | BSN5_RS12070 and BSN5_RS01790 | -

Genes: BSN5_RS02590, BSN5_RS07390, BSN5_RS17430, BSN5_RS01785, BSN5_RS12070, BSN5_RS01790, BSN5_RS01780, BSN5_RS01775, BSN5_RS01765, BSN5_RS01770